One subsystem of Lachnobacterium_bovis_NK4B19_[LacbovNK4B19_FD]-draft (thh32/MiMiC2), a genome-scale metabolic model of Lachnobacterium bovis NK4B19: 23 reactions and 1 gene.

reaction | equation | compartment | EC | gene rule | PMID
acetyl-CoA C-acyltransferase, putative / 3-ketoacyl-CoA thiolase, putative | CoA + 3alpha,7alpha-Dihydroxy-5beta-24-oxocholestanoyl-CoA → Propionyl-CoA + Chenodeoxyglycocholoyl-CoA | cytosol | 2.3.1.16 | scaffold00006_21647_20463 | -
acetyl-CoA:propanoyl-CoA 2-C-acetyltransferase | Acetyl-CoA + Propionyl-CoA ⇌ CoA + 2-Methylacetoacetyl-CoA | cytosol | 2.3.1.16 | scaffold00006_21647_20463 | -
rxn03796 | CoA + Benzoyl acetyl-CoA ⇌ H+ + Acetyl-CoA + Benzoyl-CoA | cytosol | 2.3.1.16 | scaffold00006_21647_20463 | -
butanoyl-CoA:acetyl-CoA C-butanoyltransferase | Acetyl-CoA + Butyryl-CoA ⇌ CoA + 3-Oxohexanoyl-CoA | cytosol | 2.3.1.16 | scaffold00006_21647_20463 | -
Octanoyl-CoA:acetyl-CoA C-acyltransferase | Acetyl-CoA + Octanoyl-CoA ⇌ CoA + 3-Oxodecanoyl-CoA | cytosol | 2.3.1.16 | scaffold00006_21647_20463 | -
myristoyl-CoA:acetylCoA C-myristoyltransferase | Acetyl-CoA + Myristoyl-CoA ⇌ CoA + 3-Oxopalmitoyl-CoA | cytosol | 2.3.1.16 | scaffold00006_21647_20463 | -
Decanoyl-CoA:acetyl-CoA C-acyltransferase | Acetyl-CoA + Decanoyl-CoA ⇌ CoA + 3-Oxododecanoyl-CoA | cytosol | 2.3.1.16 | scaffold00006_21647_20463 | -
Hexanoyl-CoA:acetyl-CoA C-acyltransferase | Acetyl-CoA + Hexanoyl-CoA ⇌ CoA + 3-Oxooctanoyl-CoA | cytosol | 2.3.1.16 | scaffold00006_21647_20463 | -
Acyl-CoA:acetyl-CoA C-acyltransferase | Acetyl-CoA + Acyl-CoA ⇌ CoA + 3-Oxoacyl-CoA | cytosol | 2.3.1.16 | scaffold00006_21647_20463 | -
Lauroyl-CoA:acetyl-CoA C-acyltransferase | Acetyl-CoA + Lauroyl-CoA ⇌ CoA + 3-Oxotetradecanoyl-CoA | cytosol | 2.3.1.16 | scaffold00006_21647_20463 | -
rxn07681 | Acetyl-CoA + OPC6-CoA ⇌ CoA + 3-Oxo-OPC8-CoA | cytosol | 2.3.1.16 | scaffold00006_21647_20463 | -
rxn07685 | Acetyl-CoA + OPC4-CoA ⇌ CoA + 3-Oxo-OPC6-CoA | cytosol | 2.3.1.16 | scaffold00006_21647_20463 | -
rxn07689 | Acetyl-CoA + (+)-7-Isojasmonic acid CoA ⇌ CoA + 3-Oxo-OPC4-CoA | cytosol | 2.3.1.16 | scaffold00006_21647_20463 | -
rxn07727 | Acetyl-CoA + (4Z,7Z,10Z,13Z,16Z,19Z)-Docosahexaenoyl-CoA ⇌ CoA + (6Z,9Z,12Z,15Z,18Z,21Z)-3-Oxotetracosahexa-6,9,12,15,18,21-enoyl-CoA | cytosol | 2.3.1.16 | scaffold00006_21647_20463 | -
rxn07743 | Acetyl-CoA + (4Z,7Z,10Z,13Z,16Z)-Docosapentaenoyl-CoA ⇌ CoA + (6Z,9Z,12Z,15Z,18Z)-3-Oxotetracosapenta-6,9,12,15,18-enoyl-CoA | cytosol | 2.3.1.16 | scaffold00006_21647_20463 | -
7-methyl-3-oxo-6-octenoyl-CoA:acetyl-CoA C-acyltransferase | CoA + 7-Methyl-3-oxo-6-octenoyl-CoA ⇌ Acetyl-CoA + 5-Methylhex-4-enoyl-CoA | cytosol | 2.3.1.16 | scaffold00006_21647_20463 | -
3-methylcrotonyl-CoA:acetyl-CoA C-acyltransferase | CoA + 5-Methyl-3-oxo-4-hexenoyl-CoA ⇌ H+ + Acetyl-CoA + Dimethylacryloyl-CoA | cytosol | 2.3.1.16 | scaffold00006_21647_20463 | -
3-ketoacyl-CoA thiolase | CoA + 3-Oxostearoyl-CoA → H+ + Acetyl-CoA + Palmitoyl-CoA | cytosol | 2.3.1.16 | scaffold00006_21647_20463 | -
acyl-CoA oxidase (hexadecanoyl-CoA), peroxisomal | O2 + Palmitoyl-CoA → H2O2 + (2E)-Hexadecenoyl-CoA | cytosol | 1.3.3.6 | - | -
acyl-CoA oxidase (octadecanoyl-CoA), peroxisomal | H+ + O2 + strcoa → H2O2 + (2E)-Octadecenoyl-CoA | cytosol | 1.3.3.6 | - | -
acyl-CoA oxidase | O2 + Myristoyl-CoA → H2O2 + (2E)-Tetradecenoyl-CoA | cytosol | 1.3.3.6 | - | -
acyl-CoA oxidase (dodecanoyl-CoA), peroxisomal | O2 + Lauroyl-CoA → H2O2 + (2E)-Dodecenoyl-CoA | cytosol | 1.3.3.6 | - | -
acyl-CoA oxidase (decanoyl-CoA), peroxisomal | O2 + Decanoyl-CoA → H2O2 + (2E)-Decenoyl-CoA | cytosol | 1.3.3.6 | - | -

Subsystem: jasmonic acid biosynthesis